1350 (emmaatlls/git_repository_emma): TCA cycle
Organism: an organism or community that the file does not name
3 reactions and 6 genes.
The model file names no subsystems; reactions are grouped by the subsystem or pathway that their identifiers have in BiGG, VMH, KEGG or MetaCyc, so a group may be only a fragment of its pathway.

reaction | equation | compartment | EC | gene rule | PMID
PC: Pyruvate carboxylase | ATP + Bicarbonate + Pyruvate -> ADP + H+ + Oxaloacetate + Phosphate | cytosol | 6.4.1.1 | PHODBB_00052 or (PHODBB_02720 and PHODBB_02722) | -
PDHcr: Pyruvate dehydrogenase (dihydrolipoamide dehydrogenase) reversible | Dihydrolipoamide + Nicotinamide adenine dinucleotide -> H+ + Lipoamide + Nicotinamide adenine dinucleotide - reduced | cytosol | 1.8.1.4 | PHODBB_00046 or PHODBB_02097 | -
AKGDa: Oxoglutarate dehydrogenase (lipoamide) | 2-Oxoglutarate + H+ + Lipoamide <-> CO2 + S Succinyldihydrolipoamide | cytosol | 1.2.4.2 | PHODBB_00935 | -